One subsystem of 166501.0 (lanl/friendlyNets), a genome-scale metabolic model of Thermobaculum terrenum: 3 reactions.
The model file names no subsystems; reactions are grouped by the subsystem or pathway that their identifiers have in BiGG, VMH, KEGG or MetaCyc, so a group may be only a fragment of its pathway.

1. RXN-8629, EC 1.8.1.4
   DIHYDROLIPOYL-GCVH + NAD => PROTEIN-LIPOYLLYSINE + NADH + H+  (cytosol)

2. glycine:H-protein-lipoyllysine oxidoreductase (decarboxylating, acceptor-amino-methylating), EC 1.4.4.2
   Glycine + H+ + PROTEIN-LIPOYLLYSINE => CO2 + AMINOMETHYLDIHYDROLIPOYL-GCVH  (cytosol)

3. [protein]-8-S-aminomethyldihydrolipoyllysine:tetrahydrofolate aminomethyltransferase (ammonia-forming), EC 2.1.2.10
   AMINOMETHYLDIHYDROLIPOYL-GCVH + Tetrahydrofolate => NH3 + 5-10-Methylenetetrahydrofolate + DIHYDROLIPOYL-GCVH  (cytosol)

Subsystem: glycine biosynthesis II